# Viral life cycle - HIV-1 - Enterobacter sp. ODB01
KEGG pathway end03250
Organism: Enterobacter sp. ODB01 (Prokaryotes > Bacteria > Enterobacteria > Enterobacter)
Projected from a reference pathway through KEGG orthologs, so not all of it need apply to this organism.
Class: Genetic Information Processing > Information processing in viruses

## Genes
* A4308_05300: peptidylprolyl isomerase [K03767; EC 5.2.1.8]
